Diaphorobacter-nitroreducens (paromita98/RECONSTRUCTION-OF-GENOME-SCALE-METABOLIC-MODEL): 4-amino-2-methyl-5-diphosphomethylpyrimidine biosynthesis II
Organism: Diaphorobacter nitroreducens
10 reactions and 3 genes.

1. Pyridoxine:NADP+ 4-oxidoreductase (rxn01249_c0), EC 1.1.1.65
   NADP + Pyridoxol ⇌ H+ + NADPH + Pyridoxal  (cytosol)

2. ATP:pyridoxal 5'-phosphotransferase (rxn00124_c0), EC 2.7.1.35
   ATP + Pyridoxal → H+ + ADP + Pyridoxal phosphate  (cytosol)
   Genes: NZ_CP016278_1_959050_959859

3. pyridoxine 5'-phosphate oxidase (anaerboic (rxn09071_c0), EC 1.4.3.5
   NAD + Pyridoxine phosphate ⇌ H+ + NADH + Pyridoxal phosphate  (cytosol)
   Genes: NZ_CP016278_1_915679_915053

4. Pyridoxamine:oxygen oxidoreductase (deaminating) (rxn01251_c0), EC 1.4.3.5
   H2O + O2 + PM → H2O2 + NH3 + Pyridoxal  (cytosol)
   Genes: NZ_CP016278_1_915679_915053

5. Pyridoxine:oxygen oxidoreductase (deaminating) (rxn01252_c0), EC 1.4.3.5
   O2 + Pyridoxol → H2O2 + Pyridoxal  (cytosol)
   Genes: NZ_CP016278_1_2751346_2749763 or NZ_CP016278_1_915679_915053

6. ATP:pyridoxine 5'-phosphotransferase (rxn01396_c0), EC 2.7.1.35
   ATP + Pyridoxol → H+ + ADP + Pyridoxine phosphate  (cytosol)
   Genes: NZ_CP016278_1_959050_959859

7. Pyridoxine 5-phosphate:oxygen oxidoreductase (deaminating) (rxn00209_c0), EC 1.4.3.5
   O2 + Pyridoxine phosphate → H2O2 + Pyridoxal phosphate  (cytosol)
   Genes: NZ_CP016278_1_915679_915053

8. ATP:pyridoxal 5'-phosphotransferase (rxn01807_c0), EC 2.7.1.35
   ATP + PM → H+ + ADP + Pyridoxamine phosphate  (cytosol)
   Genes: NZ_CP016278_1_959050_959859

9. Pyridoxamine-5'-phosphate:oxygen oxidoreductase (deaminating) (rxn00208_c0), EC 1.4.3.5
   H2O + O2 + Pyridoxamine phosphate → H2O2 + NH3 + Pyridoxal phosphate  (cytosol)
   Genes: NZ_CP016278_1_915679_915053

10. ATP:4-amino-2-methyl-5-phosphomethylpyrimidine phosphotransferase (rxn03108_c0), EC 2.7.4.7
   H+ + ATP + 4-Amino-5-phosphomethyl-2-methylpyrimidine ⇌ ADP + 4-Amino-2-methyl-5-diphosphomethylpyrimidine  (cytosol)